protein ubiquitination in an organism or community that the file does not name
Subsystem of Model Exported from COBRA Toolbox (FLAGlab/MetaPeNTACore), a genome-scale metabolic model of an organism or community that the file does not name. It holds 6 reactions and 644 genes.
The model file names no subsystems; reactions are grouped by the subsystem or pathway that their identifiers have in BiGG, VMH, KEGG or MetaCyc, so a group may be only a fragment of its pathway.

- an [E2 ubiquitin-conjugating enzyme]-S-ubiquitinyl-L-cysteine + a [protein]-L-lysine ⇌ H+ + an [E2 ubiquitin-conjugating enzyme]-L-cysteine + a [protein]-N6-monoubiquitinyl-L-lysine in the cytosol. RXN-15561 (EC 2.3.2.27), encoded by G_PHVUL.010G052600 [PHVUL.010G052600] or G_PHVUL.010G092500 [PHVUL.010G092500] or G_PHVUL.010G083100 [PHVUL.010G083100] or G_PHVUL.010G099400 [PHVUL.010G099400] or G_PHVUL.010G134200 [PHVUL.010G134200] or G_PHVUL.010G002000 [PHVUL.010G002000] or G_PHVUL.010G101100 [PHVUL.010G101100] or G_PHVUL.010G104100 [PHVUL.010G104100] or G_PHVUL.010G124100 [PHVUL.010G124100] or G_PHVUL.010G165000 [PHVUL.010G165000] or G_PHVUL.010G019900 [PHVUL.010G019900] or G_PHVUL.010G049700 [PHVUL.010G049700] or G_PHVUL.010G111100 [PHVUL.010G111100] or G_PHVUL.010G116400 [PHVUL.010G116400] or G_PHVUL.010G122600 [PHVUL.010G122600] or G_PHVUL.010G083200 [PHVUL.010G083200] or G_PHVUL.010G100500 [PHVUL.010G100500] or G_PHVUL.010G122500 [PHVUL.010G122500] or G_PHVUL.010G088800 [PHVUL.010G088800] or G_PHVUL.010G092100 [PHVUL.010G092100] or G_PHVUL.010G113700 [PHVUL.010G113700] or G_PHVUL.010G124200 [PHVUL.010G124200] or G_PHVUL.010G029900 [PHVUL.010G029900] or G_PHVUL.010G100901 [PHVUL.010G100901] or G_PHVUL.010G124500 [PHVUL.010G124500] or G_PHVUL.010G005300 [PHVUL.010G005300] or G_PHVUL.010G041800 [PHVUL.010G041800] or G_PHVUL.010G111200 [PHVUL.010G111200] or G_PHVUL.010G119800 [PHVUL.010G119800] or G_PHVUL.010G062700 [PHVUL.010G062700] or G_PHVUL.010G105200 [PHVUL.010G105200] or G_PHVUL.010G132300 [PHVUL.010G132300] or G_PHVUL.003G087900 [PHVUL.003G087900] or G_PHVUL.003G132600 [PHVUL.003G132600] or G_PHVUL.010G129300 [PHVUL.010G129300] or G_PHVUL.003G019050 [PHVUL.003G019050] or G_PHVUL.003G022200 [PHVUL.003G022200] or G_PHVUL.003G150700 [PHVUL.003G150700] or G_PHVUL.003G277700 [PHVUL.003G277700] or G_PHVUL.003G107100 [PHVUL.003G107100] or G_PHVUL.003G198400 [PHVUL.003G198400] or G_PHVUL.003G199700 [PHVUL.003G199700] or G_PHVUL.003G204300 [PHVUL.003G204300] or G_PHVUL.003G211600 [PHVUL.003G211600] or G_PHVUL.003G242600 [PHVUL.003G242600] or G_PHVUL.003G284600 [PHVUL.003G284600] or G_PHVUL.003G047600 [PHVUL.003G047600] or G_PHVUL.003G048200 [PHVUL.003G048200] or G_PHVUL.003G276800 [PHVUL.003G276800] or G_PHVUL.003G084700 [PHVUL.003G084700] or G_PHVUL.003G098100 [PHVUL.003G098100] or G_PHVUL.003G188700 [PHVUL.003G188700] or G_PHVUL.003G123200 [PHVUL.003G123200] or G_PHVUL.003G174300 [PHVUL.003G174300] or G_PHVUL.003G227200 [PHVUL.003G227200] or G_PHVUL.003G263100 [PHVUL.003G263100] or G_PHVUL.003G006700 [PHVUL.003G006700] or G_PHVUL.003G229800 [PHVUL.003G229800] or G_PHVUL.003G242700 [PHVUL.003G242700] or G_PHVUL.003G008600 [PHVUL.003G008600] or G_PHVUL.003G053400 [PHVUL.003G053400] or G_PHVUL.003G138252 [PHVUL.003G138252] or G_PHVUL.003G019100 [PHVUL.003G019100] or G_PHVUL.003G167400 [PHVUL.003G167400] or G_PHVUL.003G242800 [PHVUL.003G242800] or G_PHVUL.003G267100 [PHVUL.003G267100] or G_PHVUL.003G284300 [PHVUL.003G284300] or G_PHVUL.003G058700 [PHVUL.003G058700] or G_PHVUL.003G222100 [PHVUL.003G222100] or G_PHVUL.003G254600 [PHVUL.003G254600] or G_PHVUL.003G125900 [PHVUL.003G125900] or G_PHVUL.003G271400 [PHVUL.003G271400] or G_PHVUL.003G088000 [PHVUL.003G088000] or G_PHVUL.003G134500 [PHVUL.003G134500] or G_PHVUL.003G286100 [PHVUL.003G286100] or G_PHVUL.003G115200 [PHVUL.003G115200] or G_PHVUL.003G181600 [PHVUL.003G181600] or G_PHVUL.003G198200 [PHVUL.003G198200] or G_PHVUL.003G160700 [PHVUL.003G160700] or G_PHVUL.003G094000 [PHVUL.003G094000] or G_PHVUL.003G194400 [PHVUL.003G194400] or G_PHVUL.003G150800 [PHVUL.003G150800] or G_PHVUL.003G082200 [PHVUL.003G082200] or G_PHVUL.003G208101 [PHVUL.003G208101] or G_PHVUL.003G233800 [PHVUL.003G233800] or G_PHVUL.003G101500 [PHVUL.003G101500] or G_PHVUL.003G150900 [PHVUL.003G150900] or G_PHVUL.003G196200 [PHVUL.003G196200] or G_PHVUL.003G039100 [PHVUL.003G039100] or G_PHVUL.003G221275 [PHVUL.003G221275] or G_PHVUL.003G034000 [PHVUL.003G034000] or G_PHVUL.003G171400 [PHVUL.003G171400] or G_PHVUL.003G199200 [PHVUL.003G199200] or G_PHVUL.L000154 [PHVUL.L000154] or G_PHVUL.009G088200 [PHVUL.009G088200] or G_PHVUL.009G140100 [PHVUL.009G140100] or G_PHVUL.009G052500 [PHVUL.009G052500] or G_PHVUL.009G211500 [PHVUL.009G211500] or G_PHVUL.009G079300 [PHVUL.009G079300] or G_PHVUL.009G148200 [PHVUL.009G148200] or G_PHVUL.009G155300 [PHVUL.009G155300] or G_PHVUL.009G171800 [PHVUL.009G171800] or G_PHVUL.009G048000 [PHVUL.009G048000] or G_PHVUL.009G054000 [PHVUL.009G054000] or G_PHVUL.009G066000 [PHVUL.009G066000] or G_PHVUL.009G071200 [PHVUL.009G071200] or G_PHVUL.009G119200 [PHVUL.009G119200] or G_PHVUL.009G261300 [PHVUL.009G261300] or G_PHVUL.009G019300 [PHVUL.009G019300] or G_PHVUL.009G101200 [PHVUL.009G101200] or G_PHVUL.009G185000 [PHVUL.009G185000] or G_PHVUL.009G012400 [PHVUL.009G012400] or G_PHVUL.009G041900 [PHVUL.009G041900] or G_PHVUL.009G191900 [PHVUL.009G191900] or G_PHVUL.009G228900 [PHVUL.009G228900] or G_PHVUL.009G102500 [PHVUL.009G102500] or G_PHVUL.009G187100 [PHVUL.009G187100] or G_PHVUL.009G017600 [PHVUL.009G017600] or G_PHVUL.009G244700 [PHVUL.009G244700] or G_PHVUL.009G107700 [PHVUL.009G107700] or G_PHVUL.009G109000 [PHVUL.009G109000] or G_PHVUL.009G043900 [PHVUL.009G043900] or G_PHVUL.009G147700 [PHVUL.009G147700] or G_PHVUL.009G181600 [PHVUL.009G181600] or G_PHVUL.009G073300 [PHVUL.009G073300] or G_PHVUL.009G092300 [PHVUL.009G092300] or G_PHVUL.009G069600 [PHVUL.009G069600] or G_PHVUL.009G146050 [PHVUL.009G146050] or G_PHVUL.009G209800 [PHVUL.009G209800] or G_PHVUL.009G250400 [PHVUL.009G250400] or G_PHVUL.009G179700 [PHVUL.009G179700] or G_PHVUL.009G261400 [PHVUL.009G261400] or G_PHVUL.009G123100 [PHVUL.009G123100] or G_PHVUL.009G125700 [PHVUL.009G125700] or G_PHVUL.009G033900 [PHVUL.009G033900] or G_PHVUL.009G179400 [PHVUL.009G179400] or G_PHVUL.009G223100 [PHVUL.009G223100] or G_PHVUL.009G223300 [PHVUL.009G223300] or G_PHVUL.009G007400 [PHVUL.009G007400] or G_PHVUL.009G055700 [PHVUL.009G055700] or G_PHVUL.009G095100 [PHVUL.009G095100] or G_PHVUL.009G099000 [PHVUL.009G099000] or G_PHVUL.009G143000 [PHVUL.009G143000] or G_PHVUL.009G144600 [PHVUL.009G144600] or G_PHVUL.005G001800 [PHVUL.005G001800] or G_PHVUL.009G156600 [PHVUL.009G156600] or G_PHVUL.009G163700 [PHVUL.009G163700] or G_PHVUL.009G242500 [PHVUL.009G242500] or G_PHVUL.L001610 [PHVUL.L001610] or G_PHVUL.005G115700 [PHVUL.005G115700] or G_PHVUL.005G119200 [PHVUL.005G119200] or G_PHVUL.005G152000 [PHVUL.005G152000] or G_PHVUL.005G028401 [PHVUL.005G028401] or G_PHVUL.005G031100 [PHVUL.005G031100] or G_PHVUL.005G117400 [PHVUL.005G117400] or G_PHVUL.005G119100 [PHVUL.005G119100] or G_PHVUL.005G128000 [PHVUL.005G128000] or G_PHVUL.005G016850 [PHVUL.005G016850] or G_PHVUL.005G024400 [PHVUL.005G024400] or G_PHVUL.005G020000 [PHVUL.005G020000] or G_PHVUL.005G068800 [PHVUL.005G068800] or G_PHVUL.005G076901 [PHVUL.005G076901] or G_PHVUL.005G104200 [PHVUL.005G104200] or G_PHVUL.005G135900 [PHVUL.005G135900] or G_PHVUL.005G181500 [PHVUL.005G181500] or G_PHVUL.005G183500 [PHVUL.005G183500] or G_PHVUL.005G028300 [PHVUL.005G028300] or G_PHVUL.005G042300 [PHVUL.005G042300] or G_PHVUL.005G097500 [PHVUL.005G097500] or G_PHVUL.005G102100 [PHVUL.005G102100] or G_PHVUL.005G016000 [PHVUL.005G016000] or G_PHVUL.005G027400 [PHVUL.005G027400] or G_PHVUL.005G040100 [PHVUL.005G040100] or G_PHVUL.005G071800 [PHVUL.005G071800] or G_PHVUL.005G010100 [PHVUL.005G010100] or G_PHVUL.005G027766 [PHVUL.005G027766] or G_PHVUL.005G185701 [PHVUL.005G185701] or G_PHVUL.005G028032 [PHVUL.005G028032] or G_PHVUL.005G172800 [PHVUL.005G172800] or G_PHVUL.005G008900 [PHVUL.005G008900] or G_PHVUL.005G057600 [PHVUL.005G057600] or G_PHVUL.005G065200 [PHVUL.005G065200] or G_PHVUL.005G114500 [PHVUL.005G114500] or G_PHVUL.005G129700 [PHVUL.005G129700] or G_PHVUL.005G137000 [PHVUL.005G137000] or G_PHVUL.005G019900 [PHVUL.005G019900] or G_PHVUL.005G046500 [PHVUL.005G046500] or G_PHVUL.005G069050 [PHVUL.005G069050] or G_PHVUL.005G156500 [PHVUL.005G156500] or G_PHVUL.005G010300 [PHVUL.005G010300] or G_PHVUL.005G025800 [PHVUL.005G025800] or G_PHVUL.005G101600 [PHVUL.005G101600] or G_PHVUL.005G185000 [PHVUL.005G185000] or G_PHVUL.005G025000 [PHVUL.005G025000] or G_PHVUL.005G029400 [PHVUL.005G029400] or G_PHVUL.005G070700 [PHVUL.005G070700] or G_PHVUL.005G133650 [PHVUL.005G133650] or G_PHVUL.L001629 [PHVUL.L001629] or G_PHVUL.011G114400 [PHVUL.011G114400] or G_PHVUL.011G119730 [PHVUL.011G119730] or G_PHVUL.011G062500 [PHVUL.011G062500] or G_PHVUL.011G064400 [PHVUL.011G064400] or G_PHVUL.011G081250 [PHVUL.011G081250] or G_PHVUL.011G149000 [PHVUL.011G149000] or G_PHVUL.011G171800 [PHVUL.011G171800] or G_PHVUL.011G178300 [PHVUL.011G178300] or G_PHVUL.011G001400 [PHVUL.011G001400] or G_PHVUL.011G058800 [PHVUL.011G058800] or G_PHVUL.011G099400 [PHVUL.011G099400] or G_PHVUL.011G115900 [PHVUL.011G115900] or G_PHVUL.011G153200 [PHVUL.011G153200] or G_PHVUL.011G169222 [PHVUL.011G169222] or G_PHVUL.011G036000 [PHVUL.011G036000] or G_PHVUL.011G125700 [PHVUL.011G125700] or G_PHVUL.011G158000 [PHVUL.011G158000] or G_PHVUL.011G078700 [PHVUL.011G078700] or G_PHVUL.011G118000 [PHVUL.011G118000] or G_PHVUL.011G168900 [PHVUL.011G168900] or G_PHVUL.011G032000 [PHVUL.011G032000] or G_PHVUL.011G048200 [PHVUL.011G048200] or G_PHVUL.011G062400 [PHVUL.011G062400] or G_PHVUL.011G098100 [PHVUL.011G098100] or G_PHVUL.011G157800 [PHVUL.011G157800] or G_PHVUL.011G170500 [PHVUL.011G170500] or G_PHVUL.011G170700 [PHVUL.011G170700] or G_PHVUL.011G171300 [PHVUL.011G171300] or G_PHVUL.011G178250 [PHVUL.011G178250] or G_PHVUL.011G126500 [PHVUL.011G126500] or G_PHVUL.011G170400 [PHVUL.011G170400] or G_PHVUL.011G178200 [PHVUL.011G178200] or G_PHVUL.011G110100 [PHVUL.011G110100] or G_PHVUL.011G171100 [PHVUL.011G171100] or G_PHVUL.011G171522 [PHVUL.011G171522] or G_PHVUL.011G072300 [PHVUL.011G072300] or G_PHVUL.011G099300 [PHVUL.011G099300] or G_PHVUL.011G115800 [PHVUL.011G115800] or G_PHVUL.011G129900 [PHVUL.011G129900] or G_PHVUL.011G171000 [PHVUL.011G171000] or G_PHVUL.011G171322 [PHVUL.011G171322] or G_PHVUL.011G179600 [PHVUL.011G179600] or G_PHVUL.011G055500 [PHVUL.011G055500] or G_PHVUL.011G064700 [PHVUL.011G064700] or G_PHVUL.011G087200 [PHVUL.011G087200] or G_PHVUL.011G032200 [PHVUL.011G032200] or G_PHVUL.011G071200 [PHVUL.011G071200] or G_PHVUL.011G170800 [PHVUL.011G170800] or G_PHVUL.011G207900 [PHVUL.011G207900] or G_PHVUL.011G215400 [PHVUL.011G215400] or G_PHVUL.011G064600 [PHVUL.011G064600] or G_PHVUL.011G067550 [PHVUL.011G067550] or G_PHVUL.011G174600 [PHVUL.011G174600] or G_PHVUL.011G179500 [PHVUL.011G179500] or G_PHVUL.011G087100 [PHVUL.011G087100] or G_PHVUL.011G168700 [PHVUL.011G168700] or G_PHVUL.011G170600 [PHVUL.011G170600] or G_PHVUL.011G179700 [PHVUL.011G179700] or G_PHVUL.011G213300 [PHVUL.011G213300] or G_PHVUL.011G087400 [PHVUL.011G087400] or G_PHVUL.011G105100 [PHVUL.011G105100] or G_PHVUL.011G171700 [PHVUL.011G171700] or G_PHVUL.011G178500 [PHVUL.011G178500] or G_PHVUL.011G049300 [PHVUL.011G049300] or G_PHVUL.011G087300 [PHVUL.011G087300] or G_PHVUL.L001603 [PHVUL.L001603] or G_PHVUL.L001837 [PHVUL.L001837] or G_PHVUL.008G099300 [PHVUL.008G099300] or G_PHVUL.008G125500 [PHVUL.008G125500] or G_PHVUL.008G180900 [PHVUL.008G180900] or G_PHVUL.008G027500 [PHVUL.008G027500] or G_PHVUL.008G057200 [PHVUL.008G057200] or G_PHVUL.008G060600 [PHVUL.008G060600] or G_PHVUL.008G073000 [PHVUL.008G073000] or G_PHVUL.008G105675 [PHVUL.008G105675] or G_PHVUL.008G128900 [PHVUL.008G128900] or G_PHVUL.008G148200 [PHVUL.008G148200] or G_PHVUL.008G009800 [PHVUL.008G009800] or G_PHVUL.008G060300 [PHVUL.008G060300] or G_PHVUL.008G111100 [PHVUL.008G111100] or G_PHVUL.008G165100 [PHVUL.008G165100] or G_PHVUL.008G186300 [PHVUL.008G186300] or G_PHVUL.008G238500 [PHVUL.008G238500] or G_PHVUL.008G290800 [PHVUL.008G290800] or G_PHVUL.008G191900 [PHVUL.008G191900] or G_PHVUL.008G259300 [PHVUL.008G259300] or G_PHVUL.008G134500 [PHVUL.008G134500] or G_PHVUL.008G190100 [PHVUL.008G190100] or G_PHVUL.008G250900 [PHVUL.008G250900] or G_PHVUL.008G108800 [PHVUL.008G108800] or G_PHVUL.008G112400 [PHVUL.008G112400] or G_PHVUL.008G152400 [PHVUL.008G152400] or G_PHVUL.008G266700 [PHVUL.008G266700] or G_PHVUL.008G078900 [PHVUL.008G078900] or G_PHVUL.008G104900 [PHVUL.008G104900] or G_PHVUL.008G118600 [PHVUL.008G118600] or G_PHVUL.008G177600 [PHVUL.008G177600] or G_PHVUL.008G249400 [PHVUL.008G249400] or G_PHVUL.008G106950 [PHVUL.008G106950] or G_PHVUL.008G214800 [PHVUL.008G214800] or G_PHVUL.008G204700 [PHVUL.008G204700] or G_PHVUL.008G289300 [PHVUL.008G289300] or G_PHVUL.008G059800 [PHVUL.008G059800] or G_PHVUL.008G078700 [PHVUL.008G078700] or G_PHVUL.008G134400 [PHVUL.008G134400] or G_PHVUL.008G177800 [PHVUL.008G177800] or G_PHVUL.008G099700 [PHVUL.008G099700] or G_PHVUL.008G103400 [PHVUL.008G103400] or G_PHVUL.008G128400 [PHVUL.008G128400] or G_PHVUL.008G158200 [PHVUL.008G158200] or G_PHVUL.008G002200 [PHVUL.008G002200] or G_PHVUL.008G083200 [PHVUL.008G083200] or G_PHVUL.008G214400 [PHVUL.008G214400] or G_PHVUL.008G227700 [PHVUL.008G227700] or G_PHVUL.008G071700 [PHVUL.008G071700] or G_PHVUL.008G070500 [PHVUL.008G070500] or G_PHVUL.008G222100 [PHVUL.008G222100] or G_PHVUL.008G057100 [PHVUL.008G057100] or G_PHVUL.008G036100 [PHVUL.008G036100] or G_PHVUL.008G222500 [PHVUL.008G222500] or G_PHVUL.008G234200 [PHVUL.008G234200] or G_PHVUL.008G062200 [PHVUL.008G062200] or G_PHVUL.008G141100 [PHVUL.008G141100] or G_PHVUL.008G185000 [PHVUL.008G185000] or G_PHVUL.008G189800 [PHVUL.008G189800] or G_PHVUL.008G026500 [PHVUL.008G026500] or G_PHVUL.008G177400 [PHVUL.008G177400] or G_PHVUL.004G094900 [PHVUL.004G094900] or G_PHVUL.004G098600 [PHVUL.004G098600] or G_PHVUL.004G022800 [PHVUL.004G022800] or G_PHVUL.004G156022 [PHVUL.004G156022] or G_PHVUL.004G033100 [PHVUL.004G033100] or G_PHVUL.004G139600 [PHVUL.004G139600] or G_PHVUL.004G169200 [PHVUL.004G169200] or G_PHVUL.004G018400 [PHVUL.004G018400] or G_PHVUL.004G061800 [PHVUL.004G061800] or G_PHVUL.004G006400 [PHVUL.004G006400] or G_PHVUL.004G056800 [PHVUL.004G056800] or G_PHVUL.004G078500 [PHVUL.004G078500] or G_PHVUL.004G045600 [PHVUL.004G045600] or G_PHVUL.004G118100 [PHVUL.004G118100] or G_PHVUL.004G147500 [PHVUL.004G147500] or G_PHVUL.004G118200 [PHVUL.004G118200] or G_PHVUL.004G017700 [PHVUL.004G017700] or G_PHVUL.004G032600 [PHVUL.004G032600] or G_PHVUL.004G153501 [PHVUL.004G153501] or G_PHVUL.004G177800 [PHVUL.004G177800] or G_PHVUL.004G119800 [PHVUL.004G119800] or G_PHVUL.004G033200 [PHVUL.004G033200] or G_PHVUL.007G137500 [PHVUL.007G137500] or G_PHVUL.007G169100 [PHVUL.007G169100] or G_PHVUL.L001602 [PHVUL.L001602] or G_PHVUL.L001702 [PHVUL.L001702] or G_PHVUL.L001802 [PHVUL.L001802] or G_PHVUL.L001902 [PHVUL.L001902] or G_PHVUL.L002002 [PHVUL.L002002] or G_PHVUL.L002102 [PHVUL.L002102] or G_PHVUL.L002202 [PHVUL.L002202] or G_PHVUL.L002302 [PHVUL.L002302] or G_PHVUL.L002402 [PHVUL.L002402] or G_PHVUL.007G270500 [PHVUL.007G270500] or G_PHVUL.007G015800 [PHVUL.007G015800] or G_PHVUL.007G168300 [PHVUL.007G168300] or G_PHVUL.007G192300 [PHVUL.007G192300] or G_PHVUL.007G098000 [PHVUL.007G098000] or G_PHVUL.007G267800 [PHVUL.007G267800] or G_PHVUL.007G098100 [PHVUL.007G098100] or G_PHVUL.007G098700 [PHVUL.007G098700] or G_PHVUL.007G128200 [PHVUL.007G128200] or G_PHVUL.007G072300 [PHVUL.007G072300] or G_PHVUL.007G097800 [PHVUL.007G097800] or G_PHVUL.007G266900 [PHVUL.007G266900] or G_PHVUL.007G272200 [PHVUL.007G272200] or G_PHVUL.007G151800 [PHVUL.007G151800] or G_PHVUL.007G236500 [PHVUL.007G236500] or G_PHVUL.007G272700 [PHVUL.007G272700] or G_PHVUL.007G267700 [PHVUL.007G267700] or G_PHVUL.007G095950 [PHVUL.007G095950] or G_PHVUL.007G143600 [PHVUL.007G143600] or G_PHVUL.007G187800 [PHVUL.007G187800] or G_PHVUL.007G265800 [PHVUL.007G265800] or G_PHVUL.007G012000 [PHVUL.007G012000] or G_PHVUL.007G145500 [PHVUL.007G145500] or G_PHVUL.007G181000 [PHVUL.007G181000] or G_PHVUL.007G181800 [PHVUL.007G181800] or G_PHVUL.007G194100 [PHVUL.007G194100] or G_PHVUL.007G221300 [PHVUL.007G221300] or G_PHVUL.007G115800 [PHVUL.007G115800] or G_PHVUL.007G221700 [PHVUL.007G221700] or G_PHVUL.007G104700 [PHVUL.007G104700] or G_PHVUL.007G137600 [PHVUL.007G137600] or G_PHVUL.007G012900 [PHVUL.007G012900] or G_PHVUL.007G097700 [PHVUL.007G097700] or G_PHVUL.007G097900 [PHVUL.007G097900] or G_PHVUL.007G136300 [PHVUL.007G136300] or G_PHVUL.007G161400 [PHVUL.007G161400] or G_PHVUL.007G036000 [PHVUL.007G036000] or G_PHVUL.007G097600 [PHVUL.007G097600] or G_PHVUL.007G177500 [PHVUL.007G177500] or G_PHVUL.007G220900 [PHVUL.007G220900] or G_PHVUL.007G061000 [PHVUL.007G061000] or G_PHVUL.007G105332 [PHVUL.007G105332] or G_PHVUL.007G033500 [PHVUL.007G033500] or G_PHVUL.007G268400 [PHVUL.007G268400] or G_PHVUL.007G014100 [PHVUL.007G014100] or G_PHVUL.007G042900 [PHVUL.007G042900] or G_PHVUL.007G067600 [PHVUL.007G067600] or G_PHVUL.007G243900 [PHVUL.007G243900] or G_PHVUL.001G163300 [PHVUL.001G163300] or G_PHVUL.007G015200 [PHVUL.007G015200] or G_PHVUL.007G197300 [PHVUL.007G197300] or G_PHVUL.007G205800 [PHVUL.007G205800] or G_PHVUL.001G072100 [PHVUL.001G072100] or G_PHVUL.001G212400 [PHVUL.001G212400] or G_PHVUL.001G255900 [PHVUL.001G255900] or G_PHVUL.001G055600 [PHVUL.001G055600] or G_PHVUL.001G160000 [PHVUL.001G160000] or G_PHVUL.001G196000 [PHVUL.001G196000] or G_PHVUL.001G198000 [PHVUL.001G198000] or G_PHVUL.001G249600 [PHVUL.001G249600] or G_PHVUL.001G043900 [PHVUL.001G043900] or G_PHVUL.001G059300 [PHVUL.001G059300] or G_PHVUL.001G180000 [PHVUL.001G180000] or G_PHVUL.001G233500 [PHVUL.001G233500] or G_PHVUL.001G216400 [PHVUL.001G216400] or G_PHVUL.001G244600 [PHVUL.001G244600] or G_PHVUL.001G255200 [PHVUL.001G255200] or G_PHVUL.001G027300 [PHVUL.001G027300] or G_PHVUL.001G056800 [PHVUL.001G056800] or G_PHVUL.001G176700 [PHVUL.001G176700] or G_PHVUL.001G050700 [PHVUL.001G050700] or G_PHVUL.001G260300 [PHVUL.001G260300] or G_PHVUL.001G013800 [PHVUL.001G013800] or G_PHVUL.001G120300 [PHVUL.001G120300] or G_PHVUL.001G231600 [PHVUL.001G231600] or G_PHVUL.001G176000 [PHVUL.001G176000] or G_PHVUL.001G199100 [PHVUL.001G199100] or G_PHVUL.001G073600 [PHVUL.001G073600] or G_PHVUL.001G143400 [PHVUL.001G143400] or G_PHVUL.001G157400 [PHVUL.001G157400] or G_PHVUL.001G206800 [PHVUL.001G206800] or G_PHVUL.001G023100 [PHVUL.001G023100] or G_PHVUL.001G228500 [PHVUL.001G228500] or G_PHVUL.001G257800 [PHVUL.001G257800] or G_PHVUL.001G003400 [PHVUL.001G003400] or G_PHVUL.001G023300 [PHVUL.001G023300] or G_PHVUL.001G045900 [PHVUL.001G045900] or G_PHVUL.001G045100 [PHVUL.001G045100] or G_PHVUL.001G116400 [PHVUL.001G116400] or G_PHVUL.001G060600 [PHVUL.001G060600] or G_PHVUL.001G208400 [PHVUL.001G208400] or G_PHVUL.001G233700 [PHVUL.001G233700] or G_PHVUL.001G254300 [PHVUL.001G254300] or G_PHVUL.001G249400 [PHVUL.001G249400] or G_PHVUL.001G197000 [PHVUL.001G197000] or G_PHVUL.001G257900 [PHVUL.001G257900] or G_PHVUL.001G254600 [PHVUL.001G254600] or G_PHVUL.006G017700 [PHVUL.006G017700] or G_PHVUL.006G043600 [PHVUL.006G043600] or G_PHVUL.006G066200 [PHVUL.006G066200] or G_PHVUL.L001674 [PHVUL.L001674] or G_PHVUL.006G136600 [PHVUL.006G136600] or G_PHVUL.006G157200 [PHVUL.006G157200] or G_PHVUL.006G185900 [PHVUL.006G185900] or G_PHVUL.006G019600 [PHVUL.006G019600] or G_PHVUL.006G019700 [PHVUL.006G019700] or G_PHVUL.006G167200 [PHVUL.006G167200] or G_PHVUL.006G176600 [PHVUL.006G176600] or G_PHVUL.006G208700 [PHVUL.006G208700] or G_PHVUL.006G002500 [PHVUL.006G002500] or G_PHVUL.006G162000 [PHVUL.006G162000] or G_PHVUL.006G213500 [PHVUL.006G213500] or G_PHVUL.006G018000 [PHVUL.006G018000] or G_PHVUL.006G107800 [PHVUL.006G107800] or G_PHVUL.006G005100 [PHVUL.006G005100] or G_PHVUL.006G067600 [PHVUL.006G067600] or G_PHVUL.006G070100 [PHVUL.006G070100] or G_PHVUL.006G142100 [PHVUL.006G142100] or G_PHVUL.006G017800 [PHVUL.006G017800] or G_PHVUL.006G017900 [PHVUL.006G017900] or G_PHVUL.006G035700 [PHVUL.006G035700] or G_PHVUL.006G158500 [PHVUL.006G158500] or G_PHVUL.006G171900 [PHVUL.006G171900] or G_PHVUL.006G059224 [PHVUL.006G059224] or G_PHVUL.006G131900 [PHVUL.006G131900] or G_PHVUL.006G134900 [PHVUL.006G134900] or G_PHVUL.006G153600 [PHVUL.006G153600] or G_PHVUL.006G178800 [PHVUL.006G178800] or G_PHVUL.006G193700 [PHVUL.006G193700] or G_PHVUL.006G045000 [PHVUL.006G045000] or G_PHVUL.006G076000 [PHVUL.006G076000] or G_PHVUL.006G053700 [PHVUL.006G053700] or G_PHVUL.006G068700 [PHVUL.006G068700] or G_PHVUL.006G070000 [PHVUL.006G070000] or G_PHVUL.006G112600 [PHVUL.006G112600] or G_PHVUL.006G132000 [PHVUL.006G132000] or G_PHVUL.006G160100 [PHVUL.006G160100] or G_PHVUL.006G189200 [PHVUL.006G189200] or G_PHVUL.006G153500 [PHVUL.006G153500] or G_PHVUL.006G189400 [PHVUL.006G189400] or G_PHVUL.006G145000 [PHVUL.006G145000] or G_PHVUL.006G187200 [PHVUL.006G187200] or G_PHVUL.006G089200 [PHVUL.006G089200] or G_PHVUL.006G093800 [PHVUL.006G093800] or G_PHVUL.006G157100 [PHVUL.006G157100] or G_PHVUL.006G113500 [PHVUL.006G113500] or G_PHVUL.006G203900 [PHVUL.006G203900] or G_PHVUL.006G000700 [PHVUL.006G000700] or G_PHVUL.006G043800 [PHVUL.006G043800] or G_PHVUL.006G151600 [PHVUL.006G151600] or G_PHVUL.006G165300 [PHVUL.006G165300] or G_PHVUL.002G010800 [PHVUL.002G010800] or G_PHVUL.002G046400 [PHVUL.002G046400] or G_PHVUL.002G070200 [PHVUL.002G070200] or G_PHVUL.002G099600 [PHVUL.002G099600] or G_PHVUL.002G146600 [PHVUL.002G146600] or G_PHVUL.002G056400 [PHVUL.002G056400] or G_PHVUL.002G299600 [PHVUL.002G299600] or G_PHVUL.002G224601 [PHVUL.002G224601] or G_PHVUL.002G258600 [PHVUL.002G258600] or G_PHVUL.002G325200 [PHVUL.002G325200] or G_PHVUL.002G092600 [PHVUL.002G092600] or G_PHVUL.002G228600 [PHVUL.002G228600] or G_PHVUL.002G269500 [PHVUL.002G269500] or G_PHVUL.002G279100 [PHVUL.002G279100] or G_PHVUL.002G331800 [PHVUL.002G331800] or G_PHVUL.002G072000 [PHVUL.002G072000] or G_PHVUL.002G175000 [PHVUL.002G175000] or G_PHVUL.002G162800 [PHVUL.002G162800] or G_PHVUL.002G085200 [PHVUL.002G085200] or G_PHVUL.002G039400 [PHVUL.002G039400] or G_PHVUL.002G201000 [PHVUL.002G201000] or G_PHVUL.002G263200 [PHVUL.002G263200] or G_PHVUL.002G114900 [PHVUL.002G114900] or G_PHVUL.002G140300 [PHVUL.002G140300] or G_PHVUL.002G140850 [PHVUL.002G140850] or G_PHVUL.002G230550 [PHVUL.002G230550] or G_PHVUL.002G031400 [PHVUL.002G031400] or G_PHVUL.002G140200 [PHVUL.002G140200] or G_PHVUL.002G177300 [PHVUL.002G177300] or G_PHVUL.002G263000 [PHVUL.002G263000] or G_PHVUL.002G118000 [PHVUL.002G118000] or G_PHVUL.002G321300 [PHVUL.002G321300] or G_PHVUL.002G084300 [PHVUL.002G084300] or G_PHVUL.002G138550 [PHVUL.002G138550] or G_PHVUL.002G211600 [PHVUL.002G211600] or G_PHVUL.002G296004 [PHVUL.002G296004] or G_PHVUL.002G123800 [PHVUL.002G123800] or G_PHVUL.002G155000 [PHVUL.002G155000] or G_PHVUL.002G302700 [PHVUL.002G302700] or G_PHVUL.002G272400 [PHVUL.002G272400] or G_PHVUL.002G300500 [PHVUL.002G300500] or G_PHVUL.002G241800 [PHVUL.002G241800] or G_PHVUL.002G260500 [PHVUL.002G260500] or G_PHVUL.002G309300 [PHVUL.002G309300] or G_PHVUL.002G006400 [PHVUL.002G006400] or G_PHVUL.002G026100 [PHVUL.002G026100] or G_PHVUL.002G227800 [PHVUL.002G227800] or G_PHVUL.002G311800 [PHVUL.002G311800] or G_PHVUL.002G072700 [PHVUL.002G072700] or G_PHVUL.002G138700 [PHVUL.002G138700] or G_PHVUL.002G270300 [PHVUL.002G270300] or G_PHVUL.002G291800 [PHVUL.002G291800] or G_PHVUL.002G219800 [PHVUL.002G219800] or G_PHVUL.002G317800 [PHVUL.002G317800] or G_PHVUL.002G273900 [PHVUL.002G273900] or G_PHVUL.002G105800 [PHVUL.002G105800] or G_PHVUL.002G291400 [PHVUL.002G291400] or G_PHVUL.002G002700 [PHVUL.002G002700] or G_PHVUL.002G105100 [PHVUL.002G105100] or G_PHVUL.002G158800 [PHVUL.002G158800] or G_PHVUL.002G298300 [PHVUL.002G298300] or G_PHVUL.002G056100 [PHVUL.002G056100] or G_PHVUL.002G170900 [PHVUL.002G170900] or G_PHVUL.002G189200 [PHVUL.002G189200] or G_PHVUL.L001616 [PHVUL.L001616] or G_PHVUL.L001620 [PHVUL.L001620] or G_PHVUL.L004743 [PHVUL.L004743] or G_PHVUL.L005143 [PHVUL.L005143] or G_PHVUL.L007643 [PHVUL.L007643] or G_PHVUL.L009743 [PHVUL.L009743].
- a [protein]-L-lysine + a [HECT-type E3 ubiquitin transferase]-S-ubiquitinyl-L-cysteine ⇌ H+ + a [protein]-N6-monoubiquitinyl-L-lysine + a [HECT-type E3 ubiquitin transferase]-L-cysteine in the cytosol. RXN-15560 (EC 2.3.2.26), encoded by G_PHVUL.010G047100 [PHVUL.010G047100] or G_PHVUL.003G084200 [PHVUL.003G084200] or G_PHVUL.003G118500 [PHVUL.003G118500] or G_PHVUL.009G119700 [PHVUL.009G119700] or G_PHVUL.009G034900 [PHVUL.009G034900] or G_PHVUL.011G035200 [PHVUL.011G035200] or G_PHVUL.008G183200 [PHVUL.008G183200] or G_PHVUL.004G009400 [PHVUL.004G009400] or G_PHVUL.004G005500 [PHVUL.004G005500] or G_PHVUL.007G163400 [PHVUL.007G163400] or G_PHVUL.007G163300 [PHVUL.007G163300] or G_PHVUL.001G184300 [PHVUL.001G184300] or G_PHVUL.006G142800 [PHVUL.006G142800] or G_PHVUL.006G120900 [PHVUL.006G120900] or G_PHVUL.002G253200 [PHVUL.002G253200] or G_PHVUL.002G189700 [PHVUL.002G189700] or G_PHVUL.002G253100 [PHVUL.002G253100].
- an [E2 ubiquitin-conjugating enzyme]-S-ubiquitinyl-L-cysteine + a [HECT-type E3 ubiquitin transferase]-L-cysteine ⇌ an [E2 ubiquitin-conjugating enzyme]-L-cysteine + a [HECT-type E3 ubiquitin transferase]-S-ubiquitinyl-L-cysteine in the cytosol. RXN-15559 (EC 2.3.2.26), encoded by G_PHVUL.010G047100 [PHVUL.010G047100] or G_PHVUL.003G084200 [PHVUL.003G084200] or G_PHVUL.003G118500 [PHVUL.003G118500] or G_PHVUL.009G119700 [PHVUL.009G119700] or G_PHVUL.009G034900 [PHVUL.009G034900] or G_PHVUL.011G035200 [PHVUL.011G035200] or G_PHVUL.008G183200 [PHVUL.008G183200] or G_PHVUL.004G009400 [PHVUL.004G009400] or G_PHVUL.004G005500 [PHVUL.004G005500] or G_PHVUL.007G163400 [PHVUL.007G163400] or G_PHVUL.007G163300 [PHVUL.007G163300] or G_PHVUL.001G184300 [PHVUL.001G184300] or G_PHVUL.006G142800 [PHVUL.006G142800] or G_PHVUL.006G120900 [PHVUL.006G120900] or G_PHVUL.002G253200 [PHVUL.002G253200] or G_PHVUL.002G189700 [PHVUL.002G189700] or G_PHVUL.002G253100 [PHVUL.002G253100].
- an [E2 ubiquitin-conjugating enzyme]-L-cysteine + an [E1 ubiquitin-activating enzyme]-S-ubiquitinyl-L-cysteine ⇌ an [E2 ubiquitin-conjugating enzyme]-S-ubiquitinyl-L-cysteine + an [E1 ubiquitin-activating enzyme]-L-cysteine in the cytosol. RXN-15556 (EC 2.3.2.23), encoded by G_PHVUL.010G100200 [PHVUL.010G100200] or G_PHVUL.010G122800 [PHVUL.010G122800] or G_PHVUL.003G241600 [PHVUL.003G241600] or G_PHVUL.003G068500 [PHVUL.003G068500] or G_PHVUL.003G113800 [PHVUL.003G113800] or G_PHVUL.003G091500 [PHVUL.003G091500] or G_PHVUL.003G198300 [PHVUL.003G198300] or G_PHVUL.003G273300 [PHVUL.003G273300] or G_PHVUL.003G191900 [PHVUL.003G191900] or G_PHVUL.009G163400 [PHVUL.009G163400] or G_PHVUL.009G136900 [PHVUL.009G136900] or G_PHVUL.009G107200 [PHVUL.009G107200] or G_PHVUL.005G066900 [PHVUL.005G066900] or G_PHVUL.011G023800 [PHVUL.011G023800] or G_PHVUL.011G160100 [PHVUL.011G160100] or G_PHVUL.011G035500 [PHVUL.011G035500] or G_PHVUL.011G065400 [PHVUL.011G065400] or G_PHVUL.008G258500 [PHVUL.008G258500] or G_PHVUL.008G060900 [PHVUL.008G060900] or G_PHVUL.008G080800 [PHVUL.008G080800] or G_PHVUL.008G159300 [PHVUL.008G159300] or G_PHVUL.004G120300 [PHVUL.004G120300] or G_PHVUL.007G243500 [PHVUL.007G243500] or G_PHVUL.007G093700 [PHVUL.007G093700] or G_PHVUL.001G102600 [PHVUL.001G102600] or G_PHVUL.006G072200 [PHVUL.006G072200] or G_PHVUL.006G072111 [PHVUL.006G072111] or G_PHVUL.006G110100 [PHVUL.006G110100] or G_PHVUL.006G072122 [PHVUL.006G072122] or G_PHVUL.006G117400 [PHVUL.006G117400] or G_PHVUL.002G016300 [PHVUL.002G016300] or G_PHVUL.002G112300 [PHVUL.002G112300] or G_PHVUL.002G236000 [PHVUL.002G236000] or G_PHVUL.002G089400 [PHVUL.002G089400] or G_PHVUL.002G291200 [PHVUL.002G291200] or G_PHVUL.L004343 [PHVUL.L004343].
- an [(E3-independent) E2 ubiquitin-conjugating enzyme]-L-cysteine + an [E1 ubiquitin-activating enzyme]-S-ubiquitinyl-L-cysteine ⇌ an [(E3-independent) E2 ubiquitin-conjugating enzyme]-S-ubiquitinyl-L-cysteine + an [E1 ubiquitin-activating enzyme]-L-cysteine in the cytosol. RXN-16314 (EC 2.3.2.24), encoded by G_PHVUL.003G115400 [PHVUL.003G115400] or G_PHVUL.003G115300 [PHVUL.003G115300] or G_PHVUL.003G020400 [PHVUL.003G020400] or G_PHVUL.005G072300 [PHVUL.005G072300] or G_PHVUL.011G157600 [PHVUL.011G157600] or G_PHVUL.007G270100 [PHVUL.007G270100] or G_PHVUL.007G018800 [PHVUL.007G018800] or G_PHVUL.001G193800 [PHVUL.001G193800] or G_PHVUL.006G185400 [PHVUL.006G185400] or G_PHVUL.002G320000 [PHVUL.002G320000] or G_PHVUL.002G233800 [PHVUL.002G233800] or G_PHVUL.002G183500 [PHVUL.002G183500].
- a [protein]-L-lysine + an [(E3-independent) E2 ubiquitin-conjugating enzyme]-S-ubiquitinyl-L-cysteine ⇌ H+ + a [protein]-N6-monoubiquitinyl-L-lysine + an [(E3-independent) E2 ubiquitin-conjugating enzyme]-L-cysteine in the cytosol. RXN-16313 (EC 2.3.2.24), encoded by G_PHVUL.003G115400 [PHVUL.003G115400] or G_PHVUL.003G115300 [PHVUL.003G115300] or G_PHVUL.003G020400 [PHVUL.003G020400] or G_PHVUL.005G072300 [PHVUL.005G072300] or G_PHVUL.011G157600 [PHVUL.011G157600] or G_PHVUL.007G270100 [PHVUL.007G270100] or G_PHVUL.007G018800 [PHVUL.007G018800] or G_PHVUL.001G193800 [PHVUL.001G193800] or G_PHVUL.006G185400 [PHVUL.006G185400] or G_PHVUL.002G320000 [PHVUL.002G320000] or G_PHVUL.002G233800 [PHVUL.002G233800] or G_PHVUL.002G183500 [PHVUL.002G183500].